AGORA2 Escherichia coli O104 H4 str 11 02913: Fructose and mannose metabolism
Organism: Escherichia coli O104 H4 str 11 02913
33 reactions and 53 genes.

reaction | equation | compartment | EC | gene rule | PMID
Alditol:NADP+ 1-oxidoreductase | Glycitol + NADP+ <-> Aldose + H+ + NADPH | cytosol | - | WP_001058807.1 | -
Alditol:NAD+ 1-oxidoreductase | Glycitol + NAD+ <-> Aldose + H+ + NADH | cytosol | - | WP_001058807.1 | -
alpha-D-Glucose:NADP+ 1-oxidoreductase | NADP+ + D-glucitol <-> D-glucose + H+ + NADPH | cytosol | - | WP_001058807.1 | -
xylose isomerase | D-glucose <-> D-Fructose | cytosol | 5.3.1.5 | (WP_001149592.1 or BAE57_RS06895) or (BAE57_RS09710 or WP_000789986.1) | -
D-Fructose 2-phosphate phosphatase | beta-D-Fructose 2-phosphate + H2O <-> D-Fructose + H+ + phosphate | cytosol | - | WP_001299673.1 | -
Hexokinase (D-Fructose:ATP) | ATP + D-Fructose -> ADP + D-Fructose 6-phosphate + H+ | cytosol | 2.7.1.1, 2.7.1.4 | - | -
ADP:D-fructose-6-phosphate 1-phosphotransferase | ADP + D-Fructose 6-phosphate <-> AMP + D-Fructose 1,6-bisphosphate + H+ | cytosol | - | WP_000160872.1 or WP_001300603.1 or BAE57_RS08215 or BAE57_RS11460 or WP_000350265.1 | -
mannitol-1-phosphate 5-dehydrogenase | D-Mannitol 1-phosphate + NAD+ <-> D-Fructose 6-phosphate + H+ + NADH | cytosol | 1.1.1.17 | (WP_071524575.1 or BAE57_RS07090 or WP_071525581.1 or WP_000645424.1 or WP_071589002.1) or (WP_071589002.1 or WP_000645424.1 or WP_071525581.1 or BAE57_RS07090 or WP_071524575.1) | -
Mannose-6-Phosphate Isomerase | D-Mannose 6-phosphate <-> D-Fructose 6-phosphate | cytosol | 5.3.1.8 | WP_001170701.1 or BAE57_RS20690 or BAE57_RS24295 | -
sorbitol-6-phosphate dehydrogenase | NAD+ + D-Sorbitol 6-phosphate <-> D-Fructose 6-phosphate + H+ + NADH | cytosol | 1.1.1.140 | BAE57_RS01740 or BAE57_RS01740 | -
Ketohexokinase | ATP + D-Fructose -> ADP + D-Fructose 1-phosphate + H+ | cytosol | 2.7.1.3 | BAE57_RS09435 | -
D-Fructose 1-Phosphate D-Glyceraldehyde-3-Phosphate-Lyase | D-Fructose 1-phosphate <-> Dihydroxyacetone phosphate + D-Glyceraldehyde | cytosol | 4.1.2.13 | BAE57_RS02970 | -
L-fuculose 1-phosphate aldolase | L-Fuculose 1-phosphate <-> Dihydroxyacetone phosphate + (S)-lactaldehyde | cytosol | 4.1.2.17 | BAE57_RS02275 or BAE57_RS04520 | -
Rhamnulose-1-phosphate aldolase | L-Rhamnulose 1-phosphate <-> Dihydroxyacetone phosphate + (S)-lactaldehyde | cytosol | 4.1.2.19 | WP_001179764.1 or BAE57_RS09015 | -
Triokinase | ATP + D-Glyceraldehyde -> ADP + Glyceraldehyde 3-phosphate + H+ | cytosol | 2.7.1.28 | BAE57_RS14820 or WP_001299416.1 or WP_000706355.1 | -
alpha-D-mannosyl-3-phosphoglycerate phosphohydrolase | 2-(alpha-D-Mannosyl)-3-phosphoglycerate + H2O <-> H+ + 2(alpha-D-Mannosyl)-D-glycerate + phosphate | cytosol | - | WP_000213425.1 | -
ATP:erythritol 4-phosphotransferase | ATP + Erythritol <-> ADP + D-Erythritol 4-phosphate | cytosol | - | BAE57_RS09140 or WP_000136788.1 | -
Fructose-2, 6-Bisphosphate 2-Phosphatase | beta-D-fructofuranose 2,6-bisphosphate(4-) + H2O -> D-Fructose 6-phosphate + phosphate | cytosol | 3.1.3.46 | BAE57_RS14660 | -
L-fucose isomerase | L-fucose <-> L-fuculose | cytosol | 5.3.1.25 | WP_000724173.1 or BAE57_RS02285 | -
L-fuculokinase | ATP + L-fuculose -> ADP + L-Fuculose 1-phosphate + H+ | cytosol | 2.7.1.51 | WP_000808376.1 or BAE57_RS02290 | -
Fucokinase | ATP + L-fucose -> ADP + L-Fucose 1-phosphate + H+ | cytosol | 2.7.1.52 | BAE57_RS24900 or WP_000091263.1 | -
Hexokinase (D-Mannose:ATP) | ATP + D-Mannose -> ADP + H+ + D-Mannose 6-phosphate | cytosol | 2.7.1.1, 2.7.1.7 | - | -
Phosphomannomutase | D-Mannose 1-phosphate <-> D-Mannose 6-phosphate | cytosol | 5.4.2.8 | BAE57_RS24290 | -
Mannose-1-Phosphate Guanylyltransferase (GDP) | GDP + H+ + D-Mannose 1-phosphate -> GDP-alpha-D-mannose(2-) + phosphate | cytosol | 2.7.7.22 | BAE57_RS24295 or BAE57_RS24295 | -
GDP-D-Mannose Dehydratase | GDP-alpha-D-mannose(2-) -> GDP-4-dehydro-6-deoxy-alpha-D-mannose(2-) + H2O | cytosol | 4.2.1.47 | BAE57_RS24315 or WP_000048190.1 | -
GDP-L-Fucose Synthase | GDP-4-dehydro-6-deoxy-alpha-D-mannose(2-) + H+ + NADPH -> GDP-L-fucose(2-) + NADP+ | cytosol | 1.1.1.271 | BAE57_RS24310 | -
Alpha-galactosidase (EC 3.2.1.22) | H2O + mannotriose (beta-1,4) <-> D-Galactose + Melibiose | cytosol | 3.2.1.22 | BAE57_RS10190 | -
mannitol 1 phosphatase | H2O + D-Mannitol 1-phosphate -> D-Mannitol + phosphate | cytosol | - | BAE57_RS17475 | -
L-rhamnose isomerase | L-Rhamnose <-> L-Rhamnulose | cytosol | 5.3.1.14 | (WP_001325794.1 or BAE57_RS09020) or (BAE57_RS09020 or WP_001325794.1) | -
rhamnulokinase | ATP + L-Rhamnulose -> ADP + H+ + L-Rhamnulose 1-phosphate | cytosol | 2.7.1.5 | WP_000144117.1 or BAE57_RS09025 | -
salicylaldehyde:NAD+ oxidoreductase | H2O + NAD+ + Salicylaldehyde <-> 2 H+ + NADH + Salicylic acid, o-Hydroxybenzoic acid | cytosol | - | WP_001289162.1 or WP_000799956.1 or BAE57_RS06020 | -
L-sorbose 1-phosphate reductase | NADPH + L-Sorbose 1-phosphate <-> NADP+ + D-Sorbitol 6-phosphate | cytosol | 1.1.1.- | WP_000853221.1 | -
Xylitol:NADP+ oxidoreductase | NADP+ + xylitol <-> H+ + NADPH + aldehydo-D-xylose | cytosol | 1.1.1.179 | WP_001058807.1 | -

Genes: WP_000160872.1, WP_001300603.1, BAE57_RS08215, BAE57_RS11460, WP_000350265.1, WP_001058807.1, WP_000213425.1, WP_001299673.1, BAE57_RS09140, WP_000136788.1, BAE57_RS02970, BAE57_RS14660, WP_000724173.1, BAE57_RS02285, WP_000808376.1, BAE57_RS02290, BAE57_RS02275, BAE57_RS04520, BAE57_RS24900, WP_000091263.1, BAE57_RS24310, BAE57_RS24315, WP_000048190.1, BAE57_RS09435, WP_071524575.1, BAE57_RS07090, WP_071525581.1, WP_000645424.1, WP_071589002.1, BAE57_RS24295, WP_001170701.1, BAE57_RS20690, BAE57_RS10190, BAE57_RS17475, BAE57_RS24290, WP_001325794.1, BAE57_RS09020, WP_000144117.1, BAE57_RS09025, WP_001179764.1, BAE57_RS09015, BAE57_RS01740, WP_001289162.1, WP_000799956.1, BAE57_RS06020, WP_000853221.1, BAE57_RS14820, WP_001299416.1, WP_000706355.1, WP_001149592.1, BAE57_RS06895, BAE57_RS09710, WP_000789986.1